A KEGG organism pathway
Organism: Corynebacterium amycolatum (Prokaryotes > Bacteria > Actinomycetota > Corynebacterium) (part 5 of 6)
Derived from the reference map by orthology, which does not show that the pathway is active here.

## Further reactions
* 1D-myo-Inositol 3-phosphate <=> myo-Inositol. 1D-myo-Inositol 3-phosphate + H2O <=> myo-Inositol + Orthophosphate (R01187, EC 3.1.3.25). Catalysed by myo-inositol-1(or 4)-monophosphatase: I6I65_01920, I6I65_03510.
* 2-Oxo-2,3-dihydrofuran-5-acetate <=> 3-Oxoadipate. 2-Oxo-2,3-dihydrofuran-5-acetate + H2O <=> 3-Oxoadipate (R02991, EC 3.1.1.24). Catalysed by 3-oxoadipate enol-lactonase / 4-carboxymuconolactone decarboxylase: I6I65_04755.
* 1-Acyl-sn-glycerol 3-phosphate <=> Phosphatidate. Phosphatidate + CoA <=> 1-Acyl-sn-glycerol 3-phosphate + Acyl-CoA (R02241, EC 2.3.1.51). Catalysed by 1-acyl-sn-glycerol-3-phosphate acyltransferase: I6I65_03915.
* 1,2-Diacyl-sn-glycerol <=> Triacylglycerol. Triacylglycerol + CoA <=> 1,2-Diacyl-sn-glycerol + Acyl-CoA (R02251, EC 2.3.1.20). Catalysed by diacylglycerol O-acyltransferase / trehalose O-mycolyltransferase / mycolyltransferase Ag85: I6I65_07035, I6I65_07055.
* (S)-1-Pyrroline-5-carboxylate <=> L-Proline. L-Proline + NAD+ <=> (S)-1-Pyrroline-5-carboxylate + NADH + H+ (R01248, EC 1.5.1.2). Catalysed by pyrroline-5-carboxylate reductase: proC.
* delta-Carotene <=> alpha-Carotene (R06962, EC 5.5.1.19). Catalysed by lycopene beta-cyclase: I6I65_02495.
* Succinate semialdehyde <=> Succinate. Succinate semialdehyde + NAD+ + H2O <=> Succinate + NADH + H+ (R00713, EC 1.2.1.16). Catalysed by succinate-semialdehyde dehydrogenase / glutarate-semialdehyde dehydrogenase: I6I65_04840, I6I65_09865.
* Succinate semialdehyde <=> Succinate. Succinate semialdehyde + NADP+ + H2O <=> Succinate + NADPH + H+ (R00714, EC 1.2.1.16, 1.2.1.79). Catalysed by succinate-semialdehyde dehydrogenase / glutarate-semialdehyde dehydrogenase: I6I65_04840, I6I65_09865.
* Phosphatidate <=> CDP-diacylglycerol. CTP + Phosphatidate <=> Diphosphate + CDP-diacylglycerol (R01799, EC 2.7.7.41). Catalysed by phosphatidate cytidylyltransferase: I6I65_01440.
* Fe-coproporphyrin III <=> Heme. Fe-coproporphyrin III + 2 S-Adenosyl-L-methionine <=> Heme + 2 CO2 + 2 5'-Deoxyadenosine + 2 L-Methionine (R12002, EC 1.3.98.6). Catalysed by AdoMet-dependent heme synthase: I6I65_10810.
* L-Arogenate <=> L-Phenylalanine. L-Arogenate <=> L-Phenylalanine + H2O + CO2 (R00691, EC 4.2.1.51). Catalysed by prephenate dehydratase: pheA.
* UDP-alpha-D-galactose <=> UDP-alpha-D-galactofuranose (R00505, EC 5.4.99.9). Catalysed by UDP-galactopyranose mutase: glf (I6I65_07065).
* Hexadecanoic acid <=> Palmitoyl-CoA. ATP + Hexadecanoic acid + CoA <=> AMP + Palmitoyl-CoA + Diphosphate (R01280, EC 6.2.1.3). Catalysed by long-chain-fatty-acid---CoA ligase: I6I65_04475, I6I65_08860.
* D-Ribose 5-phosphate <=> 5-Phospho-alpha-D-ribose 1-diphosphate. ATP + D-Ribose 5-phosphate <=> AMP + 5-Phospho-alpha-D-ribose 1-diphosphate (R01049, EC 2.7.6.1). Catalysed by ribose-phosphate pyrophosphokinase: I6I65_04900.
* D-Ribose 5-phosphate + D-Glyceraldehyde 3-phosphate + L-Glutamine <=> Pyridoxal phosphate. D-Ribose 5-phosphate + D-Glyceraldehyde 3-phosphate + L-Glutamine <=> Pyridoxal phosphate + L-Glutamate + 3 H2O + Orthophosphate (R10089, EC 4.3.3.6). Catalysed by pyridoxal 5'-phosphate synthase pdxS subunit: pdxS (I6I65_02080); pyridoxal 5'-phosphate synthase pdxT subunit: pdxT (I6I65_02090).
* 2-Oxoadipate <=> Glutaryl-CoA. 2-Oxoadipate + CoA + NAD+ <=> Glutaryl-CoA + CO2 + NADH + H+ (R01933, EC 1.2.1.-). Catalysed by dihydrolipoyl dehydrogenase: lpdA.
* Malonyl-[acyl-carrier protein] + Hexadecanoyl-[acp] <=> 3-Oxostearoyl-[acp]. Hexadecanoyl-[acp] + Malonyl-[acyl-carrier protein] <=> 3-Oxostearoyl-[acp] + Acyl-carrier protein + CO2 (R07762, EC 2.3.1.-). Catalysed by fatty acid synthase, bacteria type: I6I65_10470.
* 3-Oxostearoyl-[acp] <=> (3R)-3-Hydroxyoctadecanoyl-[acyl-carrier protein]. 3-Oxostearoyl-[acp] + NADPH + H+ <=> (3R)-3-Hydroxyoctadecanoyl-[acyl-carrier protein] + NADP+ (R07763, EC 1.1.1.100, 2.3.1.-). Catalysed by 3-oxoacyl-[acyl-carrier protein] reductase: I6I65_05785; fatty acid synthase, bacteria type: I6I65_10470.
* (3R)-3-Hydroxyoctadecanoyl-[acyl-carrier protein] <=> (2E)-Octadecenoyl-[acp]. (3R)-3-Hydroxyoctadecanoyl-[acyl-carrier protein] <=> (2E)-Octadecenoyl-[acp] + H2O (R07764, EC 2.3.1.-). Catalysed by fatty acid synthase, bacteria type: I6I65_10470.
* (2E)-Octadecenoyl-[acp] <=> Octadecanoyl-[acyl-carrier protein]. (2E)-Octadecenoyl-[acp] + NADH + H+ <=> Octadecanoyl-[acyl-carrier protein] + NAD+ (R07765, EC 2.3.1.-). Catalysed by fatty acid synthase, bacteria type: I6I65_10470.
* Octanoic acid <=> [Lipoyl-carrier protein E2]-N6-octanoyl-L-lysine. ATP + Octanoic acid + Lipoyl-carrier protein E2 <=> [Lipoyl-carrier protein E2]-N6-octanoyl-L-lysine + AMP + Diphosphate (R12429, EC 6.3.1.20). Catalysed by lipoate---protein ligase: I6I65_00105.
* Retinol <=> Retinal. Retinol + NAD+ <=> Retinal + NADH + H+ (R02124, EC 1.1.1.1). Catalysed by alcohol dehydrogenase, propanol-preferring: adhP (I6I65_06670).
* CoA <=> Acyl-carrier protein. CoA + Apo-[acyl-carrier protein] <=> Adenosine 3',5'-bisphosphate + Acyl-carrier protein (R01625, EC 2.7.8.7). Catalysed by holo-[acyl-carrier protein] synthase: I6I65_10475.
* Hexadecanoyl-[acp] <=> Palmitoyl-CoA. Hexadecanoyl-[acp] + CoA <=> Palmitoyl-CoA + Acyl-carrier protein (R10700, EC 2.3.1.-). Catalysed by fatty acid synthase, bacteria type: I6I65_10470.
* Acetyl-CoA <=> Malonyl-CoA. Malonyl-CoA + Pyruvate <=> Acetyl-CoA + Oxaloacetate (R00353, EC 2.1.3.1). Catalysed by methylmalonyl-CoA carboxyltransferase 5S subunit: I6I65_03630; methylmalonyl-CoA carboxyltransferase 12S subunit: I6I65_03620, I6I65_03625; methylmalonyl-CoA carboxyltransferase 1.3S subunit: I6I65_03615.
* Acetoacetyl-CoA <=> Acetoacetate. Succinyl-CoA + Acetoacetate <=> Succinate + Acetoacetyl-CoA (R00410, EC 2.8.3.5). Catalysed by 3-oxoacid CoA-transferase subunit A: I6I65_09940; 3-oxoacid CoA-transferase subunit B: I6I65_09945.
* Acetoacetyl-CoA <=> (S)-3-Hydroxybutanoyl-CoA. (S)-3-Hydroxybutanoyl-CoA + NADP+ <=> Acetoacetyl-CoA + NADPH + H+ (R01976, EC 1.1.1.157). Catalysed by 3-hydroxybutyryl-CoA dehydrogenase: I6I65_04550.
* (S)-3-Hydroxybutanoyl-CoA <=> (R)-3-Hydroxybutanoyl-CoA (R03276, EC 5.1.2.3). Catalysed by 3-hydroxyacyl-CoA dehydrogenase / enoyl-CoA hydratase / 3-hydroxybutyryl-CoA epimerase: I6I65_06840.
* Propanoyl-CoA <=> Propanoyl phosphate. Propanoyl-CoA + Orthophosphate <=> Propanoyl phosphate + CoA (R00921, EC 2.3.1.8). Catalysed by phosphate acetyltransferase: pta.
* Propanoyl-CoA <=> (S)-Methylmalonyl-CoA. (S)-Methylmalonyl-CoA + Pyruvate <=> Propanoyl-CoA + Oxaloacetate (R00930, EC 2.1.3.1). Catalysed by methylmalonyl-CoA carboxyltransferase 5S subunit: I6I65_03630.
* Fumarate <=> L-Aspartate. L-Aspartate <=> Fumarate + Ammonia (R00490, EC 4.3.1.1). Catalysed by aspartate ammonia-lyase: aspA (I6I65_02685).
* L-Glutamate <=> L-Glutamine. L-Glutamine + H2O <=> L-Glutamate + Ammonia (R00256, EC 3.5.1.2, 6.3.5.5). Catalysed by glutaminase: I6I65_04590; carbamoyl-phosphate synthase large subunit: carB; carbamoyl-phosphate synthase small subunit: carA.
* L-Glutamate <=> D-Glutamate (R00260, EC 5.1.1.3). Catalysed by glutamate racemase: I6I65_10410.
* 2-Oxoglutarate <=> L-Glutamate. 2 L-Glutamate + NADP+ <=> L-Glutamine + 2-Oxoglutarate + NADPH + H+ (R00114, EC 1.4.1.13). Catalysed by glutamate synthase (NADPH) large chain: gltB; glutamate synthase (NADPH) small chain: I6I65_07850.
* Pyridoxine <=> Pyridoxine phosphate. ATP + Pyridoxine <=> ADP + Pyridoxine phosphate (R01909, EC 2.7.1.35). Catalysed by pyridoxine kinase: pdxY (I6I65_09080).
* Hydroxypyruvate <=> 2-Hydroxy-3-oxopropanoate (R01394, EC 5.3.1.22). Catalysed by hydroxypyruvate isomerase: I6I65_01085.
* Acetaldehyde <=> Acetate. Acetaldehyde + NADP+ + H2O <=> Acetate + NADPH + H+ (R00711, EC 1.2.1.-). Catalysed by aldehyde dehydrogenase: I6I65_04345.
* Acetyl phosphate <=> Acetate. Acetyl phosphate + H2O <=> Acetate + Orthophosphate (R00317, EC 3.6.1.7). Catalysed by acylphosphatase: I6I65_01295.
* Pyruvate <=> Acetyl-CoA. Pyruvate + CoA + NAD+ <=> Acetyl-CoA + CO2 + NADH + H+ (R00209, EC 1.2.1.104). Catalysed by pyruvate dehydrogenase E1 component: aceE (I6I65_04245); dihydrolipoyl dehydrogenase: lpdA; pyruvate dehydrogenase E2 component (dihydrolipoyllysine-residue acetyltransferase): sucB (I6I65_04030).
* Pyruvate <=> (S)-Lactate. (S)-Lactate + NAD+ <=> Pyruvate + NADH + H+ (R00703, EC 1.1.1.27). Catalysed by L-lactate dehydrogenase: I6I65_01135, I6I65_07200.
* Pyruvate <=> L-Cysteine. L-Cysteine + H2O <=> Hydrogen sulfide + Pyruvate + Ammonia (R00782, EC 4.4.1.13). Catalysed by cysteine-S-conjugate beta-lyase: I6I65_04540.
* L-Cystine <=> Thiocysteine. L-Cystine + H2O <=> Pyruvate + Ammonia + Thiocysteine (R02408, EC 4.4.1.13). Catalysed by cysteine-S-conjugate beta-lyase: I6I65_04540.
* D-Alanine <=> D-Alanyl-D-alanine. ATP + 2 D-Alanine <=> ADP + Orthophosphate + D-Alanyl-D-alanine (R01150, EC 6.3.2.4). Catalysed by D-alanine-D-alanine ligase: I6I65_01225.
* Pyruvate <=> Mercaptopyruvate. Mercaptopyruvate + Thioredoxin <=> Hydrogen sulfide + Pyruvate + Thioredoxin disulfide (R03105, EC 2.8.1.2). Catalysed by thiosulfate/3-mercaptopyruvate sulfurtransferase: I6I65_05345, I6I65_06575.
* Pyruvate <=> Acetate. Pyruvate + Ubiquinone + H2O <=> Acetate + Ubiquinol + CO2 (R03145, EC 1.2.5.1). Catalysed by pyruvate dehydrogenase (quinone): I6I65_09620.
* L-Cysteine + [Enzyme]-cysteine <=> [Enzyme]-S-sulfanylcysteine. [Enzyme]-cysteine + L-Cysteine <=> [Enzyme]-S-sulfanylcysteine + L-Alanine (R07460, EC 2.8.1.7). Catalysed by cysteine desulfurase: I6I65_00885.
* Phosphoenolpyruvate <=> Pyruvate. Nucleoside triphosphate + Pyruvate <=> NDP + Phosphoenolpyruvate (R02320, EC 2.7.1.40). Catalysed by pyruvate kinase: pyk, I6I65_07195.
* Oxaloacetate <=> L-Aspartate. L-Aspartate + H2O + Oxygen <=> Oxaloacetate + Ammonia + Hydrogen peroxide (R00357, EC 1.4.3.16). Catalysed by L-aspartate oxidase: nadB.
* 2-Oxoglutarate <=> Succinyl-CoA. 2-Oxoglutarate + CoA + NAD+ <=> Succinyl-CoA + CO2 + NADH + H+ (R08549, EC 1.2.1.105). Catalysed by dihydrolipoyl dehydrogenase: lpdA; multifunctional 2-oxoglutarate metabolism enzyme: I6I65_00555.
* D-Glutamate <=> D-Glutamine. D-Glutamine + H2O <=> D-Glutamate + Ammonia (R01579, EC 3.5.1.2). Catalysed by glutaminase: I6I65_04590.
* 2-Methylpropanoyl-CoA <=> 2-Methylprop-2-enoyl-CoA. 2-Methylpropanoyl-CoA + Acceptor <=> 2-Methylprop-2-enoyl-CoA + Reduced acceptor (R02661, EC 1.3.8.5, 1.3.8.7). Catalysed by acyl-CoA dehydrogenase: I6I65_06165; short-chain 2-methylacyl-CoA dehydrogenase: I6I65_09920.
* 2-Methylprop-2-enoyl-CoA <=> (S)-3-Hydroxyisobutyryl-CoA. 2-Methylprop-2-enoyl-CoA + H2O <=> (S)-3-Hydroxyisobutyryl-CoA (R04224, EC 4.2.1.17). Catalysed by enoyl-CoA hydratase: I6I65_06655; 3-hydroxyacyl-CoA dehydrogenase / enoyl-CoA hydratase / 3-hydroxybutyryl-CoA epimerase: I6I65_06840.
* 2-Phenylacetamide <=> Phenylacetic acid. 2-Phenylacetamide + H2O <=> Phenylacetic acid + Ammonia (R02540, EC 3.5.1.4). Catalysed by amidase: I6I65_06275.
* 3-Fumarylpyruvate <=> Fumarate + Pyruvate. 3-Fumarylpyruvate + H2O <=> Fumarate + Pyruvate (R01085, EC 3.7.1.5). Catalysed by acylpyruvate hydrolase: I6I65_07345.
* D-Fructose 6-phosphate <=> D-Fructose 1,6-bisphosphate. Diphosphate + D-Fructose 6-phosphate <=> Orthophosphate + D-Fructose 1,6-bisphosphate (R00764, EC 2.7.1.90). Catalysed by ATP-dependent phosphofructokinase / diphosphate-dependent phosphofructokinase: I6I65_00955.
* GTP <=> Guanosine 3'-diphosphate 5'-triphosphate. ATP + GTP <=> AMP + Guanosine 3'-diphosphate 5'-triphosphate (R00429, EC 2.7.6.5). Catalysed by GTP diphosphokinase / guanosine-3',5'-bis(diphosphate) 3'-diphosphatase: I6I65_02140.
* Guanosine 3'-diphosphate 5'-triphosphate <=> Guanosine 3',5'-bis(diphosphate). Guanosine 3'-diphosphate 5'-triphosphate + H2O <=> Guanosine 3',5'-bis(diphosphate) + Orthophosphate (R03409, EC 3.6.1.11, 3.6.1.40). Catalysed by exopolyphosphatase / guanosine-5'-triphosphate,3'-diphosphate pyrophosphatase: I6I65_04850, I6I65_08895.
* Guanosine 3',5'-bis(diphosphate) <=> GDP. Guanosine 3',5'-bis(diphosphate) + H2O <=> GDP + Diphosphate (R00336, EC 3.1.7.2). Catalysed by GTP diphosphokinase / guanosine-3',5'-bis(diphosphate) 3'-diphosphatase: I6I65_02140.
* GDP <=> GTP. GTP + Pyruvate <=> GDP + Phosphoenolpyruvate (R00430, EC 2.7.1.40). Catalysed by pyruvate kinase: pyk, I6I65_07195.
* GTP <=> 3',5'-Cyclic GMP. GTP <=> 3',5'-Cyclic GMP + Diphosphate (R00434, EC 4.6.1.1). Catalysed by adenylate cyclase: I6I65_08700.
* Guanosine <=> Guanine. Guanosine + H2O <=> Guanine + D-Ribose (R01677, EC 3.2.2.1). Catalysed by purine nucleosidase: I6I65_06505.
* Guanine <=> GMP. GMP + Diphosphate <=> Guanine + 5-Phospho-alpha-D-ribose 1-diphosphate (R01229, EC 2.4.2.8). Catalysed by hypoxanthine phosphoribosyltransferase: hpt (I6I65_06265).
* Xanthosine <=> Xanthine. Xanthosine + H2O <=> Xanthine + D-Ribose (R02143, EC 3.2.2.1). Catalysed by purine nucleosidase: I6I65_06505.
* Xanthine <=> Xanthosine 5'-phosphate. Xanthosine 5'-phosphate + Diphosphate <=> Xanthine + 5-Phospho-alpha-D-ribose 1-diphosphate (R02142, EC 2.4.2.8). Catalysed by hypoxanthine phosphoribosyltransferase: hpt.
* Xanthosine <=> Xanthine. Xanthosine + Orthophosphate <=> Xanthine + alpha-D-Ribose 1-phosphate (R02297, EC 2.4.2.1). Catalysed by purine-nucleoside phosphorylase: deoD.
* dGTP <=> dGMP. dGTP + H2O <=> dGMP + Diphosphate (R01855, EC 3.6.1.-). Catalysed by XTP/dITP diphosphohydrolase: I6I65_10425.
* dGTP <=> Deoxyguanosine. dGTP + H2O <=> Deoxyguanosine + Triphosphate (R01856, EC 3.1.5.1). Catalysed by dGTPase: I6I65_04390.
* Deoxyguanosine <=> Guanine. Deoxyguanosine + Orthophosphate <=> Guanine + 2-Deoxy-D-ribose 1-phosphate (R01969, EC 2.4.2.1). Catalysed by purine-nucleoside phosphorylase: deoD.
* Dihydrofolate <=> Folate. Dihydrofolate + NAD+ <=> Folate + NADH + H+ (R02235, EC 1.5.1.3). Catalysed by dihydrofolate reductase: I6I65_09845.
* Folate <=> Tetrahydrofolate. Tetrahydrofolate + 2 NAD+ <=> Folate + 2 NADH + 2 H+ (R00937, EC 1.5.1.3). Catalysed by dihydrofolate reductase: I6I65_09845.
* Tetrahydrofolate <=> 10-Formyltetrahydrofolate. 10-Formyltetrahydrofolate + H2O <=> Formate + Tetrahydrofolate (R00944, EC 3.5.1.10). Catalysed by formyltetrahydrofolate deformylase: purU (I6I65_08840).
* Folinic acid <=> 5,10-Methenyltetrahydrofolate. ATP + Folinic acid + H+ <=> ADP + Orthophosphate + 5,10-Methenyltetrahydrofolate (R02301, EC 6.3.3.2). Catalysed by 5-formyltetrahydrofolate cyclo-ligase: I6I65_05210.
* Tetrahydrofolate <=> 10-Formyltetrahydrofolate. L-Methionyl-tRNA + 10-Formyltetrahydrofolate <=> Tetrahydrofolate + N-Formylmethionyl-tRNA (R03940, EC 2.1.2.9). Catalysed by methionyl-tRNA formyltransferase: I6I65_02305.
* Tetrahydrofolate <=> 5,10-Methenyltetrahydrofolate. 5'-Phosphoribosylglycinamide + 5,10-Methenyltetrahydrofolate + H2O <=> 5'-Phosphoribosyl-N-formylglycinamide + Tetrahydrofolate (R04326, EC 2.1.2.2). Catalysed by phosphoribosylglycinamide formyltransferase 1: I6I65_09895.
* Folate <=> Tetrahydrofolate. Tetrahydrofolate + 2 NADP+ <=> Folate + 2 NADPH + 2 H+ (R00940, EC 1.5.1.3). Catalysed by dihydrofolate reductase: I6I65_09845.
* Dihydrofolate <=> Folate. Dihydrofolate + NADP+ <=> Folate + NADPH + H+ (R02236, EC 1.5.1.3). Catalysed by dihydrofolate reductase: I6I65_09845.
* L-Methionine <=> Methanethiol. O-Acetyl-L-homoserine + Methanethiol <=> L-Methionine + Acetate (R00651, EC 2.5.1.49). Catalysed by O-acetylhomoserine (thiol)-lyase: I6I65_03415, I6I65_09750.
* Thiosulfate <=> Sulfite. Thiosulfate + Cyanide ion <=> Sulfite + Thiocyanate (R01931, EC 2.8.1.1). Catalysed by thiosulfate/3-mercaptopyruvate sulfurtransferase: I6I65_05345, I6I65_06575.
* Adenylyl sulfate <=> P1,P4-Bis(5'-adenosyl)tetraphosphate. Adenylyl sulfate + ATP <=> Sulfate + P1,P4-Bis(5'-adenosyl)tetraphosphate (R01618, EC 2.7.7.53). Catalysed by ATP adenylyltransferase: I6I65_02055.
* AMP <=> Adenine. AMP + H2O <=> Adenine + D-Ribose 5-phosphate (R00182, EC 3.2.2.4). Catalysed by AMP nucleosidase: I6I65_08215.
* Adenosine <=> Adenine. Adenosine + H2O <=> Adenine + D-Ribose (R01245, EC 3.2.2.1). Catalysed by purine nucleosidase: I6I65_06505.
* Adenosine <=> Adenine. Adenosine + Orthophosphate <=> Adenine + alpha-D-Ribose 1-phosphate (R01561, EC 2.4.2.1). Catalysed by purine-nucleoside phosphorylase: deoD; purine-nucleoside/S-methyl-5'-thioadenosine phosphorylase / adenosine deaminase: pgeF.
* AMP <=> Adenine. AMP + Diphosphate <=> Adenine + 5-Phospho-alpha-D-ribose 1-diphosphate (R00190, EC 2.4.2.7). Catalysed by adenine phosphoribosyltransferase: I6I65_02135.
* P1,P4-Bis(5'-adenosyl)tetraphosphate <=> ADP. ADP + ATP <=> Orthophosphate + P1,P4-Bis(5'-adenosyl)tetraphosphate (R00126, EC 2.7.7.53). Catalysed by ATP adenylyltransferase: I6I65_02055.
* ATP <=> 3',5'-Cyclic AMP. ATP <=> 3',5'-Cyclic AMP + Diphosphate (R00089, EC 4.6.1.1). Catalysed by adenylate cyclase: I6I65_08700.
* 3',5'-Cyclic AMP <=> AMP. 3',5'-Cyclic AMP + H2O <=> AMP (R00191, EC 3.1.4.53). Catalysed by 3',5'-cyclic-AMP phosphodiesterase: I6I65_06160, I6I65_06175.
* dATP <=> dADP. dATP + Pyruvate <=> dADP + Phosphoenolpyruvate (R01138, EC 2.7.1.40). Catalysed by pyruvate kinase: pyk, I6I65_07195.
* dADP <=> dAMP. ATP + dAMP <=> ADP + dADP (R01547, EC 2.7.4.3). Catalysed by adenylate kinase: I6I65_09415.
* Deoxyadenosine <=> Deoxyinosine. Deoxyadenosine + H2O <=> Deoxyinosine + Ammonia (R02556, EC 3.5.4.4). Catalysed by adenosine deaminase: I6I65_09800.
* Deoxyadenosine <=> Adenine. Deoxyadenosine + Orthophosphate <=> Adenine + 2-Deoxy-D-ribose 1-phosphate (R02557, EC 2.4.2.1). Catalysed by purine-nucleoside phosphorylase: deoD.
* Cob(I)yrinate a,c diamide <=> Adenosyl cobyrinate a,c diamide. Cob(I)yrinate a,c diamide + ATP <=> Adenosyl cobyrinate a,c diamide + Triphosphate (R05220, EC 2.5.1.17). Catalysed by cob(I)alamin adenosyltransferase: I6I65_05585; cob(I)alamin adenosyltransferase: cobO.
* 1-(5'-Phosphoribosyl)-5-amino-4-imidazolecarboxamide <=> 5-Amino-4-imidazolecarboxyamide. 1-(5'-Phosphoribosyl)-5-amino-4-imidazolecarboxamide + Diphosphate <=> 5-Amino-4-imidazolecarboxyamide + 5-Phospho-alpha-D-ribose 1-diphosphate (R04378, EC 2.4.2.7). Catalysed by adenine phosphoribosyltransferase: I6I65_02135.
* Inosine <=> Hypoxanthine. Inosine + H2O <=> Hypoxanthine + D-Ribose (R01770, EC 3.2.2.1). Catalysed by purine nucleosidase: I6I65_06505.
* Hypoxanthine <=> Deoxyinosine. Deoxyinosine + Orthophosphate <=> Hypoxanthine + 2-Deoxy-D-ribose 1-phosphate (R02748, EC 2.4.2.1). Catalysed by purine-nucleoside phosphorylase: deoD.
* IMP <=> Hypoxanthine. IMP + Diphosphate <=> Hypoxanthine + 5-Phospho-alpha-D-ribose 1-diphosphate (R01132, EC 2.4.2.8). Catalysed by hypoxanthine phosphoribosyltransferase: hpt.
* IMP <=> GMP. IMP + Ammonia + NADP+ <=> GMP + NADPH + H+ (R01134, EC 1.7.1.7). Catalysed by GMP reductase: I6I65_04585.
* Dimethylallyl diphosphate <=> tRNA containing 6-isopentenyladenosine. Dimethylallyl diphosphate + tRNA adenine <=> Diphosphate + tRNA containing 6-isopentenyladenosine (R01122, EC 2.5.1.75). Catalysed by tRNA dimethylallyltransferase: miaA (I6I65_01735).
* 3-Methyl-2-oxobutanoic acid <=> L-Valine. L-Valine + Pyruvate <=> 3-Methyl-2-oxobutanoic acid + L-Alanine (R01215, EC 2.6.1.66). Catalysed by alanine-synthesizing transaminase: I6I65_06725, I6I65_07680.
* D-Fructose 1-phosphate <=> Glycerone phosphate. D-Fructose 1-phosphate <=> Glycerone phosphate + D-Glyceraldehyde (R02568, EC 4.1.2.13). Catalysed by fructose-bisphosphate aldolase, class I: I6I65_06600.
* D-Fructose 1-phosphate <=> D-Fructose 1,6-bisphosphate. ATP + D-Fructose 1-phosphate <=> ADP + D-Fructose 1,6-bisphosphate (R13203, EC 2.7.1.56). Catalysed by 1-phosphofructokinase: I6I65_01785.
* D-Fructose <=> D-Fructose 1-phosphate. Protein N(pi)-phospho-L-histidine + D-Fructose <=> Protein histidine + D-Fructose 1-phosphate (R03232, EC 2.7.1.202). Catalysed by fructose PTS system EIIBC or EIIC component: I6I65_01780.
* alpha-D-Glucose <=> beta-D-Glucose (R01602, EC 5.1.3.3). Catalysed by aldose 1-epimerase: I6I65_01605.
* beta-D-Glucose <=> beta-D-Glucose 6-phosphate. ATP + beta-D-Glucose <=> ADP + beta-D-Glucose 6-phosphate (R01600, EC 2.7.1.2). Catalysed by glucokinase: I6I65_03920.
* beta-D-Glucose <=> beta-D-Glucose 6-phosphate. Polyphosphate + beta-D-Glucose <=> Polyphosphate + beta-D-Glucose 6-phosphate (R02187, EC 2.7.1.63). Catalysed by polyphosphate glucokinase: I6I65_01915.
* CTP <=> CMP. CTP + H2O <=> CMP + Diphosphate (R00515, EC 3.6.1.-). Catalysed by nucleoside triphosphate pyrophosphatase: maf (I6I65_05335).
* Cytidine <=> Uridine. Cytidine + H2O <=> Uridine + Ammonia (R01878, EC 3.5.4.5). Catalysed by cytidine deaminase: I6I65_07965.
* dCTP <=> dUTP. dCTP + H2O <=> dUTP + Ammonia (R02325, EC 3.5.4.13). Catalysed by dCTP deaminase: I6I65_06740.
* dUDP <=> dUMP. ATP + dUMP <=> ADP + dUDP (R02098, EC 2.7.4.9). Catalysed by dTMP kinase: I6I65_10090.
* L-Serine <=> 5,10-Methylenetetrahydromethanopterin. L-Serine + 5,6,7,8-Tetrahydromethanopterin <=> 5,10-Methylenetetrahydromethanopterin + Glycine + H2O (R09099, EC 2.1.2.1). Catalysed by glycine hydroxymethyltransferase: I6I65_04790.
* Uroporphyrinogen I <=> Coproporphyrinogen I. Uroporphyrinogen I <=> Coproporphyrinogen I + 4 CO2 (R04972, EC 4.1.1.37). Catalysed by uroporphyrinogen decarboxylase: hemE.
* Protoporphyrin <=> Magnesium protoporphyrin. ATP + Protoporphyrin + Magnesium cation + H2O <=> ADP + Orthophosphate + Magnesium protoporphyrin + 2 H+ (R03877, EC 6.6.1.1). Catalysed by magnesium chelatase subunit I: I6I65_01495.
* Heme <=> Heme O. Heme + H2O + trans,trans-Farnesyl diphosphate <=> Heme O + Diphosphate (R07411, EC 2.5.1.141). Catalysed by heme o synthase: I6I65_02430.
* Heme O <=> Heme A. Heme O + H2O + 2 Acceptor <=> Heme A + 2 Reduced acceptor (R07412, EC 1.17.99.9). Catalysed by heme a synthase: I6I65_02435.
* Heme <=> Biliverdin. Heme + 6 Reduced ferredoxin + 3 Oxygen + 6 H+ <=> Biliverdin + Fe2+ + CO + 6 Oxidized ferredoxin + 3 H2O (R11579, EC 1.14.15.20). Catalysed by heme oxygenase (biliverdin-producing, ferredoxin): I6I65_07940.
* Hydroxyproline <=> L-1-Pyrroline-3-hydroxy-5-carboxylate. Hydroxyproline + NAD+ <=> L-1-Pyrroline-3-hydroxy-5-carboxylate + NADH + H+ (R03291, EC 1.5.1.2). Catalysed by pyrroline-5-carboxylate reductase: proC.
* Hydroxyproline <=> L-1-Pyrroline-3-hydroxy-5-carboxylate. Hydroxyproline + NADP+ <=> L-1-Pyrroline-3-hydroxy-5-carboxylate + NADPH + H+ (R03293, EC 1.5.1.2). Catalysed by pyrroline-5-carboxylate reductase: proC.
* alpha-D-Ribose 1-phosphate <=> D-Ribose 5-phosphate (R01057, EC 5.4.2.2). Catalysed by phosphoglucomutase: I6I65_10285.
* UMP <=> UTP. UTP + H2O <=> UMP + Diphosphate (R00662, EC 3.6.1.-). Catalysed by nucleoside triphosphate pyrophosphatase: maf.
* UMP <=> Uracil. UMP + Diphosphate <=> Uracil + 5-Phospho-alpha-D-ribose 1-diphosphate (R00966, EC 2.4.2.9). Catalysed by uracil phosphoribosyltransferase: upp (I6I65_09820); pyrimidine operon attenuation protein / uracil phosphoribosyltransferase: pyrR (I6I65_02240).
* Thiamin diphosphate <=> Thiamin monophosphate. Thiamin diphosphate + H2O <=> Thiamin monophosphate + Orthophosphate (R00615, EC 3.6.1.-). Catalysed by ribosome biogenesis GTPase / thiamine phosphate phosphatase: rsgA.
* Thiamin diphosphate <=> Thiamin triphosphate. Thiamin diphosphate + ADP <=> Thiamin triphosphate + AMP (R11319, EC 2.7.4.3). Catalysed by adenylate kinase: I6I65_09415.
* 1-Phosphatidyl-D-myo-inositol <=> Inositol 1-phosphate. 1-Phosphatidyl-D-myo-inositol + H2O <=> Inositol 1-phosphate + 1,2-Diacyl-sn-glycerol (R03332, EC 3.1.4.3). Catalysed by phospholipase C: I6I65_07560.
* Inositol 1-phosphate <=> myo-Inositol. Inositol 1-phosphate + H2O <=> myo-Inositol + Orthophosphate (R01185, EC 3.1.3.25). Catalysed by myo-inositol-1(or 4)-monophosphatase: I6I65_01920, I6I65_03510.
* 1-Phosphatidyl-D-myo-inositol <=> Phosphatidyl-myo-inositol monomannoside. GDP-D-mannose + 1-Phosphatidyl-D-myo-inositol <=> GDP + Phosphatidyl-myo-inositol monomannoside (R12038, EC 2.4.1.345). Catalysed by phosphatidyl-myo-inositol alpha-mannosyltransferase: I6I65_02070.
* Triacylated phosphatidyl-myo-inositol monomannoside <=> Triacylated phosphatidyl-myo-inositol dimannoside. GDP-D-mannose + Triacylated phosphatidyl-myo-inositol monomannoside <=> GDP + Triacylated phosphatidyl-myo-inositol dimannoside (R12041, EC 2.4.1.346). Catalysed by phosphatidyl-myo-inositol dimannoside synthase: I6I65_03925.
* Phosphatidyl-myo-inositol monomannoside <=> Phosphatidyl-myo-inositol dimannoside. GDP-D-mannose + Phosphatidyl-myo-inositol monomannoside <=> GDP + Phosphatidyl-myo-inositol dimannoside (R12040, EC 2.4.1.346). Catalysed by phosphatidyl-myo-inositol dimannoside synthase: I6I65_03925.
* 2-Polyprenyl-6-methoxy-1,4-benzoquinone <=> 2-Polyprenyl-3-methyl-6-methoxy-1,4-benzoquinone. 2-Polyprenyl-6-methoxy-1,4-benzoquinone + S-Adenosyl-L-methionine <=> 2-Polyprenyl-3-methyl-6-methoxy-1,4-benzoquinone + S-Adenosyl-L-homocysteine (R08774). Catalysed by demethylmenaquinone methyltransferase / 2-methoxy-6-polyprenyl-1,4-benzoquinol methylase: I6I65_09110.
* meso-2,6-Diaminoheptanedioate <=> UDP-N-acetylmuramoyl-L-alanyl-gamma-D-glutamyl-meso-2,6-diaminopimelate. ATP + UDP-N-acetylmuramoyl-L-alanyl-D-glutamate + meso-2,6-Diaminoheptanedioate <=> ADP + Orthophosphate + UDP-N-acetylmuramoyl-L-alanyl-gamma-D-glutamyl-meso-2,6-diaminopimelate (R02788, EC 6.3.2.13). Catalysed by UDP-N-acetylmuramoyl-L-alanyl-D-glutamate--2,6-diaminopimelate ligase: I6I65_03825.
* UDP-N-acetylmuramoyl-L-alanyl-gamma-D-glutamyl-meso-2,6-diaminopimelate <=> UDP-N-acetylmuramoyl-L-alanyl-D-glutamyl-6-carboxy-L-lysyl-D-alanyl-D-alanine. ATP + UDP-N-acetylmuramoyl-L-alanyl-gamma-D-glutamyl-meso-2,6-diaminopimelate + D-Alanyl-D-alanine <=> ADP + Orthophosphate + UDP-N-acetylmuramoyl-L-alanyl-D-glutamyl-6-carboxy-L-lysyl-D-alanyl-D-alanine (R04617, EC 6.3.2.10). Catalysed by UDP-N-acetylmuramoyl-tripeptide--D-alanyl-D-alanine ligase: I6I65_03820.
* UDP-N-acetylmuramoyl-L-alanyl-D-glutamyl-6-carboxy-L-lysyl-D-alanyl-D-alanine <=> Undecaprenyl-diphospho-N-acetylmuramoyl-L-alanyl-D-glutamyl-meso-2,6-diaminopimeloyl-D-alanyl-D-alanine. UDP-N-acetylmuramoyl-L-alanyl-D-glutamyl-6-carboxy-L-lysyl-D-alanyl-D-alanine + di-trans,poly-cis-Undecaprenyl phosphate <=> UMP + Undecaprenyl-diphospho-N-acetylmuramoyl-L-alanyl-D-glutamyl-meso-2,6-diaminopimeloyl-D-alanyl-D-alanine (R05630, EC 2.7.8.13). Catalysed by phospho-N-acetylmuramoyl-pentapeptide-transferase: I6I65_03815.
* Undecaprenyl-diphospho-N-acetylmuramoyl-L-alanyl-D-glutamyl-meso-2,6-diaminopimeloyl-D-alanyl-D-alanine <=> Undecaprenyl-diphospho-N-acetylmuramoyl-(N-acetylglucosamine)-L-alanyl-D-glutamyl-meso-2,6-diaminopimeloyl-D-alanyl-D-alanine. Undecaprenyl-diphospho-N-acetylmuramoyl-L-alanyl-D-glutamyl-meso-2,6-diaminopimeloyl-D-alanyl-D-alanine + UDP-N-acetyl-alpha-D-glucosamine <=> Undecaprenyl-diphospho-N-acetylmuramoyl-(N-acetylglucosamine)-L-alanyl-D-glutamyl-meso-2,6-diaminopimeloyl-D-alanyl-D-alanine + UDP (R05032, EC 2.4.1.227). Catalysed by UDP-N-acetylglucosamine--N-acetylmuramyl-(pentapeptide) pyrophosphoryl-undecaprenol N-acetylglucosamine transferase: murG (I6I65_03800).
* (Indol-3-yl)acetamide <=> Indole-3-acetate. (Indol-3-yl)acetamide + H2O <=> Indole-3-acetate + Ammonia (R03096, EC 3.5.1.4). Catalysed by amidase: I6I65_06275.
* 3-Hydroxyanthranilate <=> Cinnavalininate. 2 3-Hydroxyanthranilate + 4 Oxygen <=> Cinnavalininate + 2 Superoxide + 2 Hydrogen peroxide + 2 H+ (R02670, EC 1.11.1.6). Catalysed by catalase: I6I65_08450.
* Nicotinate D-ribonucleotide <=> Nicotinate. Nicotinate D-ribonucleotide + Diphosphate + ADP + Orthophosphate <=> Nicotinate + 5-Phospho-alpha-D-ribose 1-diphosphate + ATP + H2O + H+ (R01724, EC 6.3.4.21). Catalysed by nicotinate phosphoribosyltransferase: I6I65_10385.

This pathway is Metabolic pathways - Corynebacterium amycolatum.
KEGG pathway camc01100
